One subsystem of Results_151006_Aerobic_0.25_iMM904_NADcorrected_1127_FTHFLm_g_m_n_c (tlawrence3/Tasmanian-Devil), a genome-scale metabolic model of Saccharomyces cerevisiae S288C: 7 reactions and 11 genes.
The model file names no subsystems; reactions are grouped by the subsystem or pathway that their identifiers have in BiGG, VMH, KEGG or MetaCyc, so a group may be only a fragment of its pathway.

1. Alanine glyoxylate aminotransferase  irreversible, EC 2.6.1.44
   L_Alanine + Glyoxylate → Glycine + Pyruvate  (cytosol)
   Genes: AGX1 [YFL030W]

2. Glycine hydroxymethyltransferase, reversible, EC 2.1.2.1
   L_Serine + 5 6 7 8 Tetrahydrofolate ⇌ Glycine + 5 10 Methylenetetrahydrofolate  (cytosol)
   Genes: SHM2 [YLR058C]

3. Glycine cleavage system  mitochondrial, EC 1.4.4.2, 1.8.1.4, 2.1.2.10
   Glycine + 5 6 7 8 Tetrahydrofolate → CO2 + 5 10 Methylenetetrahydrofolate  (mitochondrion)
   Genes: GCV1 [YDR019C] and GCV2 [YMR189W] and GCV3 [YAL044C] and LPD1 [YFL018C]

4. Homoserine dehydrogenase  NADH   irreversible, EC 1.1.1.3
   L Aspartate 4 semialdehyde → L_Homoserine  (cytosol)
   Genes: HOM6 [YJR139C]

5. Phosphoglycerate dehydrogenase, EC 1.1.1.95
   3 Phospho D glycerate → 3_Phosphohydroxypyruvate  (cytosol)
   Genes: SER3 [YER081W] or SER33 [YIL074C]

6. Phosphoserine transaminase, EC 2.6.1.52
   3_Phosphohydroxypyruvate + L_Glutamate → 2_Oxoglutarate + O Phospho L serine  (cytosol)
   Genes: SER1 [YOR184W]

7. Phosphoserine phosphatase (L-serine), EC 3.1.3.3
   O Phospho L serine → L_Serine  (cytosol)
   Genes: SER2 [YGR208W]

Genes: AGX1, SHM2, GCV1, GCV2, GCV3, LPD1, HOM6, SER3, SER33, SER1, SER2

Subsystem: Glycine and Serine Metabolism